Cardiolipin Biosynthesis CL(14:0/16:0/17:0/20:0) (SMP0199727, PW201420)

Organism: Homo sapiens
Category: Metabolite Pathway / Metabolic

Summary
Cardiolipin (CL) is an important component of the inner mitochondrial membrane where it constitutes about 20% of the total lipid composition. It is essential for the optimal function of numerous enzymes that are involved in mitochondrial energy metabolism (Wikipedia). Cardiolipin biosynthesis occurs mainly in the mitochondria, but there also exists an alternative synthesis route for CDP-diacylglycerol that takes place in the endoplasmic reticulum. This second route may supplement this pathway. All membrane-localized enzymes are coloured dark green in the image. First, dihydroxyacetone phosphate (or glycerone phosphate) from glycolysis is used by the cytosolic enzyme glycerol-3-phosphate dehydrogenase [NAD(+)] to synthesize sn-glycerol 3-phosphate. Second, the mitochondrial outer membrane enzyme glycerol-3-phosphate acyltransferase esterifies an acyl-group to the sn-1 position of sn-glycerol 3-phosphate to form 1-acyl-sn-glycerol 3-phosphate (lysophosphatidic acid or LPA). Third, the enzyme 1-acyl-sn-glycerol-3-phosphate acyltransferase converts LPA into phosphatidic acid (PA or 1,2-diacyl-sn-glycerol 3-phosphate) by esterifying an acyl-group to the sn-2 position of the glycerol backbone. PA is then transferred to the inner mitochondrial membrane to continue cardiolipin synthesis. Fourth, magnesium-dependent phosphatidate cytidylyltransferase catalyzes the conversion of PA into CDP-diacylglycerol. Fifth, CDP-diacylglycerol--glycerol-3-phosphate 3-phosphatidyltransferase synthesizes phosphatidylglycerophosphate (PGP). Sixth, phosphatidylglycerophosphatase and protein-tyrosine phosphatase dephosphorylates PGP to form phosphatidylglycerol (PG). Last, cardiolipin synthase catalyzes the synthesis of cardiolipin by transferring a phosphatidyl group from a second CDP-diacylglycerol to PG. It requires a divalent metal cation cofactor.

References
PMID 16678169, PMID 21173190, PMID 22409430, PMID 16460752, PMID 24549054, PMID 7772607, PMID 14702039, PMID 17974005